209053.3 (emmamglass/ProbioticsAndWomensHealth): Sphingolipid metabolism
Organism: Capnocytophaga sp. ChDC OS43
5 reactions and 10 genes.
The model file names no subsystems; reactions are grouped by the subsystem or pathway that their identifiers have in BiGG, VMH, KEGG or MetaCyc, so a group may be only a fragment of its pathway.
Identifiers like bhl:Bache_0575 are KEGG genes, often of other species, which seem to stand in for this genome's matching genes.

- Sulfatide + H2O ⇌ Cerebroside + Sulfate + H+ in the cytosol. Sulfatide sulfohydrolase (EC 3.1.6.1, 3.1.6.8), encoded by bhl:Bache_0575 or bzg:C4H11_08560.
- 5-acetamido-3,5-dideoxy-D-glycero-beta-D-galacto-non-2-ulopyranosonate + Cerebroside ⇌ GM4 + H2O in the cytosol. Acylneuraminyl hydrolase (EC 3.2.1.18), encoded by capn:CBG49_07560.
- LacCer + H2O ⇌ alpha-D-Galactose + Glucocerebroside in the cytosol. R06099 (EC 3.2.1.23), encoded by capn:CBG49_03805 or capn:CBG49_01450 or capn:CBG49_03820 or alus:STSP2_02529 or capn:CBG49_00370.
- Glucocerebroside + H2O ⇌ Ceramide + ALPHA-D-GLUCOSE in the cytosol. D-Glucosyl-N-acylsphingosine glucohydrolase (EC 3.2.1.45), encoded by capn:CBG49_06100.
- H2O + Ceramide ⇌ Sphingoid + Fatty acid in the cytosol. N-Acylsphingosine amidohydrolase (EC 3.5.1.23), encoded by psyn:E9099_07520.

Genes: capn:CBG49_06100, psyn:E9099_07520, bhl:Bache_0575, bzg:C4H11_08560, capn:CBG49_03805, capn:CBG49_01450, capn:CBG49_03820, alus:STSP2_02529, capn:CBG49_00370, capn:CBG49_07560